One subsystem of Core_model_1_0_0_alpha (Subasree514/Flux_Simulations), a genome-scale metabolic model of an organism or community that the file does not name: 4 reactions.

1. ASPCARBTRANS-RXN:Aspartate carbamoyltransferase, EC 2.1.3.2
   CARBAMOYL-P + L-ASPARTATE -> CARBAMYUL-L-ASPARTATE + H+ + Pi  (plastid)

2. DIHYDROOROT-RXN:Dihydroorotase, EC 3.5.2.3
   CARBAMYUL-L-ASPARTATE + H+ -> DI-H-OROTATE + H2O  (plastid)

3. OROPRIBTRANS-RXN:Orotate phosphoribosyltransferase, EC 2.4.2.10
   Orotate + PRPP -> OROTIDINE-5-PHOSPHATE + PPi  (plastid)

4. OROTPDECARB-RXN:Orotidine-5'-phosphate decarboxylase, EC 4.1.1.23
   OROTIDINE-5-PHOSPHATE + H+ -> CARBON-DIOXIDE + UMP  (plastid)

Subsystem: UMP biosynthesis I